Triacylglycerol Degradation TG(18:3(9Z,12Z,15Z)/18:3(9Z,12Z,15Z)/22:1(13Z)) (SMP0013412, PW014276)

Organism: Arabidopsis thaliana
Category: Metabolite Pathway / Metabolic

Summary
In higher plants, the primary seed storage reserve is triacylglycerol rather than carbohydrates. Thus, triacylglycerol degradation is an important pathway from which plants obtain energy for growth. First, triacylglycerol lipase, an enzyme localized to the oil body (storage vacuole) membrane, catalyzes the conversion of a triglyceride into a 1,2-diglyceride. Second, the predicted enzyme diglyceride lipase (coloured orange in the image) is theorized to catalyze the conversion of a 1,2-diglyceride iinto a 2-acylglycerol. Third, a 2-acylglycerol is spontaneously converted into a 1-monoglyceride. Fourth, acylhydrolase catalyzes the conversion of a 1-monoglyceride into glycerol. Fifth, glycerol kinase catalyzes the conversion of glycerol into glycerol 3-phosphate. Sixth, glycerol-3-phosphate dehydrogenase (coloured dark green in the image), localized to the mitochondrial inner membrane, catalyzes the conversion of glycerol 3-phosphate into glycerone phosphate.

Proteins
glycerol kinase (NHO1, Q9M8L4); acylhydrolase (DSEL, O49523); glycerol 3-phosphate transporter (?, Z0Z000); glycerol-3-phosphate dehydrogenase (SDP6, Q9SS48); diglyceride lipase (?, Z0Z000); triacylglycerol lipase (SDP1, Q9LZA6)

Metabolites
Adenosine diphosphate; Adenosine triphosphate; Alpha-Linolenic acid; DG(18:3(9Z,12Z,15Z)/18:3(9Z,12Z,15Z)/0:0); Erucic acid; Glycerol; Glycerol 3-phosphate; Glycerone phosphate; Hydrogen Ion; MG(0:0/18:3(9Z,12Z,15Z)/0:0); MG(18:3(9Z,12Z,15Z)/0:0/0:0); TG(18:3(9Z,12Z,15Z)/18:3(9Z,12Z,15Z)/22:1(13Z)); Water; an electron-transfer quinone; electron-transfer quinol

Steps
1. Water + TG(18:3(9Z,12Z,15Z)/18:3(9Z,12Z,15Z)/22:1(13Z)) => Hydrogen Ion + Erucic acid + DG(18:3(9Z,12Z,15Z)/18:3(9Z,12Z,15Z)/0:0); catalyst: triacylglycerol lipase (SDP1); EC 3.1.1.3
2. Water + DG(18:3(9Z,12Z,15Z)/18:3(9Z,12Z,15Z)/0:0) => Alpha-Linolenic acid + MG(0:0/18:3(9Z,12Z,15Z)/0:0) + Hydrogen Ion; catalyst: diglyceride lipase (?); EC 3.1.1.34/3.1.1.79
3. MG(0:0/18:3(9Z,12Z,15Z)/0:0) => MG(18:3(9Z,12Z,15Z)/0:0/0:0); spontaneous
4. Water + MG(18:3(9Z,12Z,15Z)/0:0/0:0) => Glycerol + Alpha-Linolenic acid + Hydrogen Ion; catalyst: acylhydrolase (DSEL); EC 3.1.1.23
5. Glycerol + Adenosine triphosphate <=> Adenosine diphosphate + Hydrogen Ion + Glycerol 3-phosphate; catalyst: glycerol kinase (NHO1); EC 2.7.1.30
6. Transport: Glycerol 3-phosphate [Cytosol] => Glycerol 3-phosphate [Mitochondrial Inner Membrane]; transporter: glycerol 3-phosphate transporter (?)
7. Glycerol 3-phosphate + an electron-transfer quinone => Glycerone phosphate + electron-transfer quinol; catalyst: glycerol-3-phosphate dehydrogenase (SDP6); EC 1.1.5.3

Linked pathways
diacylglycerol and triacylglycerol biosynthesis via TG(18:3(9Z,12Z,15Z)/18:3(9Z,12Z,15Z)/22:1(13Z))

References
PMID 22303259, PMID 21477884, PMID 14756771, PMID 12586344, PMID 11130712, PMID 27862469, PMID 11130713